Fatty acid elongation in an organism or community that the file does not name
Subsystem of bin53.fa_assembly.RAST.mdl (vicru93/Community-scale-metabolic-modelling-in-AD), a genome-scale metabolic model of an organism or community that the file does not name. It holds 7 reactions and 3 genes.
The model file names no subsystems; reactions are grouped by the subsystem or pathway that their identifiers have in BiGG, VMH, KEGG or MetaCyc, so a group may be only a fragment of its pathway.

reaction | equation | compartment | EC | gene rule | PMID
Hexanoyl-CoA:acetyl-CoA C-acyltransferase | CoA + 3-Oxooctanoyl-CoA → Acetyl-CoA + Hexanoyl-CoA | cytosol | 2.3.1.16 | bin53.fa_assembly.RAST.CDS.1739 | -
butanoyl-CoA:acetyl-CoA C-butanoyltransferase | Acetyl-CoA + Butyryl-CoA ⇌ CoA + 3-Oxohexanoyl-CoA | cytosol | 2.3.1.9, 2.3.1.16 | bin53.fa_assembly.RAST.CDS.1739 | -
Octanoyl-CoA:acetyl-CoA C-acyltransferase | CoA + 3-Oxodecanoyl-CoA → Acetyl-CoA + Octanoyl-CoA | cytosol | 2.3.1.16 | bin53.fa_assembly.RAST.CDS.1739 | -
myristoyl-CoA:acetylCoA C-myristoyltransferase | CoA + 3-Oxopalmitoyl-CoA → Acetyl-CoA + Myristoyl-CoA | cytosol | 2.3.1.155, 2.3.1.16 | bin53.fa_assembly.RAST.CDS.1739 | -
Decanoyl-CoA:acetyl-CoA C-acyltransferase | CoA + 3-Oxododecanoyl-CoA → Acetyl-CoA + Decanoyl-CoA | cytosol | 2.3.1.16 | bin53.fa_assembly.RAST.CDS.1739 | -
Palmitoyl-CoA hydrolase | H2O + Palmitoyl-CoA → CoA + H+ + Palmitate | cytosol | 3.1.2.2, 3.1.2.22 | bin53.fa_assembly.RAST.CDS.561_mRNA and bin53.fa_assembly.RAST.CDS.561 | -
Lauroyl-CoA:acetyl-CoA C-acyltransferase | CoA + 3-Oxotetradecanoyl-CoA → Acetyl-CoA + Lauroyl-CoA | cytosol | 2.3.1.16 | bin53.fa_assembly.RAST.CDS.1739 | -

Genes: bin53.fa_assembly.RAST.CDS.1739, bin53.fa_assembly.RAST.CDS.561_mRNA, bin53.fa_assembly.RAST.CDS.561